Pentose phosphate pathway in Coprococcus comes ATCC 27758
Subsystem of EMBL GEMs Coprococcus comes ATCC 27758, a genome-scale metabolic model of Coprococcus comes ATCC 27758. It holds 8 reactions and 6 genes.
The model file names no subsystems; reactions are grouped by the subsystem or pathway that their identifiers have in BiGG, VMH, KEGG or MetaCyc, so a group may be only a fragment of its pathway.

- 6-Phospho-D-gluconate -> 2-Dehydro-3-deoxy-D-gluconate 6-phosphate + H2O in the cytosol. 6-phosphogluconate dehydratase (EC 4.2.1.12), no gene assigned.
- 2-Dehydro-3-deoxy-D-gluconate 6-phosphate -> Glyceraldehyde 3-phosphate + Pyruvate in the cytosol. 2-dehydro-3-deoxy-phosphogluconate aldolase (EC 4.1.2.55), encoded by WP_008372648.1.
- Glyceraldehyde 3-phosphate + Sedoheptulose 7-phosphate <-> D-Erythrose 4-phosphate + D-Fructose 6-phosphate in the cytosol. Transaldolase (EC 2.2.1.2), encoded by fsa.
- Sedoheptulose 1,7-bisphosphate <-> Dihydroxyacetone phosphate + D-Erythrose 4-phosphate in the cytosol. Sedoheptulose 1,7-bisphosphate D-glyceraldehyde-3-phosphate-lyase (EC 4.1.2.13), no gene assigned.
- D-Glucose 6-phosphate <-> Beta D glucose 6 phosphate in the cytosol. Glucose 6 phosphate isomerase (EC 5.3.1.9), encoded by NQ556_RS14140.
- ATP + Sedoheptulose 7-phosphate -> ADP + H+ + Sedoheptulose 1,7-bisphosphate in the cytosol. Phosphofructokinase (s7p) (EC 2.7.1.11), encoded by pfkA.
- Alpha-D-Ribose 5-phosphate <-> D-Ribulose 5-phosphate in the cytosol. Ribose-5-phosphate isomerase (EC 5.3.1.6), encoded by WP_081445235.1.
- D-Ribulose 5-phosphate <-> D-Xylulose 5-phosphate in the cytosol. Ribulose 5-phosphate 3-epimerase (EC 5.1.3.1), encoded by rpe.

Genes: WP_008372648.1, NQ556_RS14140, pfkA, rpe, WP_081445235.1, fsa